Tetrahydrobiopterin metabolism in Bacillus cereus NC7401
Subsystem of AGORA2 Bacillus cereus NC7401, a genome-scale metabolic model of Bacillus cereus NC7401, version 2.01. It holds 4 reactions and 7 genes.

1. GTP Cyclohydrolase I, EC 3.5.4.16
   GTP + H2O → 7,8-dihydroneopterin 3-triphosphate(4-) + Formate + H+  (cytosol)
   Genes: 334406.4.1453_1.peg

2. Tetrahydrobiopterin-4A-Carbinolamine Dehydratase
   4a-hydroxytetrahydrobiopterin → 6,7-dihydrobiopterin + H2O  (cytosol)
   Genes: BCN_RS21540 or WP_000979545.1

3. 6, 7-Dihydropteridine Reductase, EC 1.5.1.34
   6,7-dihydrobiopterin + H+ + NADH → NAD+ + 5,6,7,8-tetrahydrobiopterin  (cytosol)
   Genes: WP_000549354.1 or BCN_RS15995 or BCN_RS14610 or WP_000600097.1

4. NADPH:6, 7-Dihydropteridine Oxidoreductase Ec:1.5.1.34
   6,7-dihydrobiopterin + H+ + NADPH → NADP+ + 5,6,7,8-tetrahydrobiopterin  (cytosol)
   Genes: BCN_RS15995 or WP_000549354.1 or BCN_RS14610 or WP_000600097.1

Genes: WP_000549354.1, BCN_RS15995, BCN_RS14610, WP_000600097.1, 334406.4.1453_1.peg, BCN_RS21540, WP_000979545.1